Nitrogen metabolism in an organism or community that the file does not name
Subsystem of Pseudomonas_E_yamanorum_MAG_02__testmultiplegenomes_RAST_fbamodel_SEED_model (TheMEMOLab/SalmonMicrobialGenomeAtlas_SMGA), a genome-scale metabolic model of an organism or community that the file does not name. It holds 5 reactions and 9 genes.
The model file names no subsystems; reactions are grouped by the subsystem or pathway that their identifiers have in BiGG, VMH, KEGG or MetaCyc, so a group may be only a fragment of its pathway.

reaction | equation | compartment | EC | gene rule | PMID
ammonium-hydroxide:NADP+ oxidoreductase | 3 NADH + 5 H+ + Nitrite → 2 H2O + 3 NAD + NH3 | cytosol_0 | 1.6.6.-, 1.7.1.15, 1.7.1.4 | (Pseudomonas_E_yamanorum_MAG_02__testmultiplegenomes.RAST.CDS.340 or Pseudomonas_E_yamanorum_MAG_02__testmultiplegenomes.RAST.CDS.334) and Pseudomonas_E_yamanorum_MAG_02__testmultiplegenomes.RAST.CDS.338 and Pseudomonas_E_yamanorum_MAG_02__testmultiplegenomes.RAST.CDS.339 | -
carbonate hydro lyase carbon dioxide forming | H+ + H2CO3 ⇌ H2O + CO2 | cytosol_0 | 4.2.1.1 | Pseudomonas_E_yamanorum_MAG_02__testmultiplegenomes.RAST.CDS.3964 or Pseudomonas_E_yamanorum_MAG_02__testmultiplegenomes.RAST.CDS.2319 or Pseudomonas_E_yamanorum_MAG_02__testmultiplegenomes.RAST.CDS.5047 | -
Nitrite reductase NADPH | 3 NADPH + 5 H+ + Nitrite → 2 H2O + 3 NADP + NH3 | cytosol_0 | 1.7.1.4 | Pseudomonas_E_yamanorum_MAG_02__testmultiplegenomes.RAST.CDS.339 or (Pseudomonas_E_yamanorum_MAG_02__testmultiplegenomes.RAST.CDS.340 or Pseudomonas_E_yamanorum_MAG_02__testmultiplegenomes.RAST.CDS.334) | -
Cyanate C-N-lyase | H+ + H2CO3 + Cyanate ⇌ CO2 + Carbamate | cytosol_0 | 4.2.1.104 | Pseudomonas_E_yamanorum_MAG_02__testmultiplegenomes.RAST.CDS.1344 or Pseudomonas_E_yamanorum_MAG_02__testmultiplegenomes.RAST.CDS.3963 | -
carbamate hydro-lyase | 2 H+ + Carbamate → CO2 + NH3 | cytosol_0 | 3.5.1.110, 4.2.1.104 | unknown gene | -